Heparan sulfate degradation in Homo sapiens
Subsystem of blankName (QuantitativeBiology/ai-hackathon-humangem), a genome-scale metabolic model of Homo sapiens. It holds 30 reactions and 13 genes.

- H2O + heparan sulfate proteoglycan → [protein]-L-serine + heparan sulfate, free chain in the lysosome. MAR07225 (EC 3.2.1.166), encoded by HPSE2 or HPSE. MetaNetX MNXR100738.
- H2O + heparan sulfate, free chain → H+ + heparan sulfate, degradation product 1 + sulfate in the lysosome. MAR07226 (EC 3.1.6.14), encoded by GNS. MetaNetX MNXR104219.
- H2O + heparan sulfate, degradation product 1 → H+ + heparan sulfate, degradation product 2 + sulfate in the lysosome. MAR07227 (EC 3.10.1.1), encoded by SGSH. MetaNetX MNXR100705.
- acetyl-CoA [cytosol] + heparan sulfate, degradation product 2 [lysosome] → CoA [cytosol] + H+ [lysosome] + heparan sulfate, degradation product 3 [lysosome]. MAR07228 (EC 2.3.1.78), encoded by HGSNAT. MetaNetX MNXR100709.
- H2O + heparan sulfate, degradation product 3 → heparan sulfate, degradation product 4 + N-acetylglucosamine in the lysosome. MAR07229 (EC 3.2.1.50), encoded by NAGLU. MetaNetX MNXR100189.
- H2O + heparan sulfate, degradation product 4 → heparan sulfate, degradation product 5 + L-iduronic acid in the lysosome. MAR07230 (EC 3.2.1.76), encoded by IDUA. MetaNetX MNXR100797.
- H2O + heparan sulfate, degradation product 5 → H+ + heparan sulfate, degradation product 6 + sulfate in the lysosome. MAR07231 (EC 3.1.6.14), encoded by GNS. MetaNetX MNXR104227.
- H2O + heparan sulfate, degradation product 6 → H+ + heparan sulfate, degradation product 7 + sulfate in the lysosome. MAR07232 (EC 3.10.1.1), encoded by SGSH. MetaNetX MNXR100706.
- acetyl-CoA [cytosol] + heparan sulfate, degradation product 7 [lysosome] → CoA [cytosol] + H+ [lysosome] + heparan sulfate, degradation product 8 [lysosome]. MAR07233 (EC 2.3.1.78), encoded by HGSNAT. MetaNetX MNXR100710.
- H2O + heparan sulfate, degradation product 8 → heparan sulfate, degradation product 9 + N-acetylglucosamine in the lysosome. MAR07234 (EC 3.2.1.50), encoded by NAGLU. MetaNetX MNXR100190.
- H2O + heparan sulfate, degradation product 9 → glucuronate + heparan sulfate, degradation product 10 in the lysosome. MAR07235 (EC 3.2.1.31), encoded by KL or GUSB. MetaNetX MNXR100156.
- H2O + heparan sulfate, degradation product 10 → H+ + heparan sulfate, degradation product 11 + sulfate in the lysosome. MAR07236, no gene assigned. MetaNetX MNXR104168.
- H2O + heparan sulfate, degradation product 11 → H+ + heparan sulfate, degradation product 12 + sulfate in the lysosome. MAR07237 (EC 3.1.6.14), encoded by GNS. MetaNetX MNXR104228.
- H2O + heparan sulfate, degradation product 12 → H+ + heparan sulfate, degradation product 13 + sulfate in the lysosome. MAR07238 (EC 3.10.1.1), encoded by SGSH. MetaNetX MNXR100707.
- acetyl-CoA [cytosol] + heparan sulfate, degradation product 13 [lysosome] → CoA [cytosol] + H+ [lysosome] + heparan sulfate, degradation product 14 [lysosome]. MAR07239 (EC 2.3.1.78), encoded by HGSNAT. MetaNetX MNXR100711.
- H2O + heparan sulfate, degradation product 14 → heparan sulfate, degradation product 15 + N-acetylglucosamine in the lysosome. MAR07240 (EC 3.2.1.50), encoded by NAGLU. MetaNetX MNXR100191.
- H2O + heparan sulfate, degradation product 15 → H+ + heparan sulfate, degradation product 16 + sulfate in the lysosome. MAR07241 (EC 3.1.6.13), encoded by IDS. MetaNetX MNXR104159.
- H2O + heparan sulfate, degradation product 16 → heparan sulfate, degradation product 17 + L-iduronic acid in the lysosome. MAR07242 (EC 3.2.1.76), encoded by IDUA. MetaNetX MNXR100798.
- H2O + heparan sulfate, degradation product 17 → H+ + heparan sulfate, degradation product 18 + sulfate in the lysosome. MAR07243, no gene assigned. MetaNetX MNXR104169.
- H2O + heparan sulfate, degradation product 18 → H+ + heparan sulfate, degradation product 19 + sulfate in the lysosome. MAR07244 (EC 3.10.1.1), encoded by SGSH. MetaNetX MNXR100708.
- acetyl-CoA [cytosol] + heparan sulfate, degradation product 19 [lysosome] → CoA [cytosol] + H+ [lysosome] + heparan sulfate, degradation product 20 [lysosome]. MAR07245 (EC 2.3.1.78), encoded by HGSNAT. MetaNetX MNXR100712.
- H2O + heparan sulfate, degradation product 20 → heparan sulfate, degradation product 21 + N-acetylglucosamine in the lysosome. MAR07246 (EC 3.2.1.50), encoded by NAGLU. MetaNetX MNXR100192.
- H2O + heparan sulfate, degradation product 21 → H+ + heparan sulfate, degradation product 22 + sulfate in the lysosome. MAR07247 (EC 3.1.6.13), encoded by IDS. MetaNetX MNXR104160.
- H2O + heparan sulfate, degradation product 22 → heparan sulfate, degradation product 23 + L-iduronic acid in the lysosome. MAR07248 (EC 3.2.1.76), encoded by IDUA. MetaNetX MNXR100799.
- H2O + heparan sulfate, degradation product 23 → H+ + heparan sulfate, degradation product 24 + sulfate in the lysosome. MAR07249, no gene assigned. MetaNetX MNXR104170.
- H2O + heparan sulfate, degradation product 24 → heparan sulfate, degradation product 25 + N-acetylglucosamine in the lysosome. MAR07250 (EC 3.2.1.50), encoded by NAGLU. MetaNetX MNXR100193.
- 3 H2O + heparan sulfate, degradation product 25 → D-xylose + 2 galactose + glucuronate in the lysosome. MAR07251, no gene assigned. MetaNetX MNXR101071.
- H2O + hyaluronate → glucuronate + hyaluronan degradation product 1 in the lysosome. MAR07571 (EC 3.2.1.31), encoded by KL or GUSB. MetaNetX MNXR100162.
- H2O + hyaluronan degradation product 1 → hyaluronan biosynthesis, precursor 1 + N-acetylglucosamine in the lysosome. MAR07572 (EC 3.2.1.52), encoded by HEXB or HEXD or HEXA. MetaNetX MNXR101827.
- 2 H2O + hyaluronan biosynthesis, precursor 1 → glucuronate + N-acetylglucosamine in the lysosome. MAR07573, encoded by GUSB. MetaNetX MNXR100163.